One subsystem of Bacteroides xylanisolvens SD CC 1b (cgj-tang/MAMBO_MCMC_run), a genome-scale metabolic model of Bacteroides xylanisolvens SD CC 1b: 5 reactions and 11 genes.
The model file names no subsystems; reactions are grouped by the subsystem or pathway that their identifiers have in BiGG, VMH, KEGG or MetaCyc, so a group may be only a fragment of its pathway.

reaction | equation | compartment | EC | gene rule | PMID
alanyl aminopeptidase (cys-gly) | L-cysteinylglycine + H2O -> L-cysteine + Glycine | cytosol | 3.4.11.1 | (0000000.0.peg.2106 [g89] and 0000000.0.peg.4382 [g90]) or 0000000.0.peg.213 [g91] or 0000000.0.peg.777 [g92] or 0000000.0.peg.809 [g93] | -
3',5'-bisphosphate nucleotidase | H2O + adenosine 3',5'-bismonophosphate(4-) -> AMP + phosphate | cytosol | 3.1.3.7 | 0000000.0.peg.2632 [g174] | -
cysteine synthase | O-Acetyl-L-serine + Hydrogen sulfide -> acetate + L-cysteine + H+ | cytosol | 2.5.1.47 | 702447.3.peg.2033 [g204] or 702447.3.peg.236 [g205] | -
Sulfate adenyltransferase | ATP + GTP + H2O + sulfate -> 5'-adenylyl sulfate(2-) + GDP + phosphate + Diphosphate | cytosol | 2.7.7.4 | 702447.3.peg.2635 [g673] and 702447.3.peg.2636 [g674] | -
adenylyl-sulfate kinase | 5'-adenylyl sulfate(2-) + ATP -> ADP + H+ + (2R,3S,4R,5R)-5-(6-amino-9H-purin-9-yl)-4-hydroxy-2-({[(sulfonatooxy)phosphinato]oxy}methyl)oxolan-3-yl phosphate | cytosol | 2.7.1.25 | 702447.3.peg.2634 [g60] | -

Subsystem: Cysteine Metabolism